Pyruvate metabolism in Cutibacterium acnes C1
Subsystem of AGORA2 Cutibacterium acnes C1, a genome-scale metabolic model of Cutibacterium acnes C1, version 2.01. It holds 21 reactions and 26 genes.

1. aldehyde dehydrogenase (aminoacetaldehyde, nad[c]), EC 1.2.1.3
   Aminoacetaldehyde + H2O + NAD+ <=> Glycine + 2 H+ + NADH  (cytosol)
   Genes: WP_002516030.1

2. (R)-Acetoin racemase
   (R)-Acetoin <=> (S)-Acetoin  (cytosol)
   Genes: PAC1_RS06170 or WP_002516775.1

3. 2-Oxogluterate synthase, EC 1.2.4.2, 1.8.1.4, 2.3.1.61
   CO2 + NADH + Succinyl-CoA => 2-Oxoglutarate + CoA + NAD+  (cytosol)
   Genes: PAC1_RS06500 or PAC1_RS06500

4. alcohol dehydrogenase (glycerol), EC 1.1.1.1
   D-Glyceraldehyde + H+ + NADH <=> Glycerol + NAD+  (cytosol)
   Genes: PAC1_RS02765 or WP_015011407.1 or PAC1_RS00125 or WP_002515577.1 or PAC1_RS05535 or PAC1_RS10290

5. Dihydroxyacetone phosphotransferase, EC 2.7.1.121
   glycerone + Phosphoenolpyruvate => Dihydroxyacetone phosphate + Pyruvate  (cytosol)
   Genes: PAC1_RS09865 or PAC1_RS09865 or PAC1_RS09860 or PAC1_RS09855

6. D-Lactate Dehydrogenase, EC 1.1.1.28
   D-lactate + NAD+ <=> H+ + NADH + Pyruvate  (cytosol)
   Genes: PAC1_RS02750 or PAC1_RS02750

7. pyruvate formate lyase, EC 2.3.1.54
   CoA + Pyruvate => Acetyl-CoA + Formate  (cytosol)

8. acetaldehyde dehydrogenase (acetylating), EC 1.2.1.10
   Acetaldehyde + CoA + NAD+ <=> Acetyl-CoA + H+ + NADH  (cytosol)

9. Acetyl-CoA:carbon-dioxide ligase (ADP-forming), EC 6.4.1.2
   Acetyl-CoA + Carboxybiotin-carboxyl-carrier protein => Holocarboxylase (biotin covalent bound to Lys residue of apoC) + Malonyl-CoA  (cytosol)
   Genes: PAC1_RS08680 and PAC1_RS08680

10. Pyruvate-flavodoxin oxidoreductase (EC 1.2.7.-), EC 1.2.7.1
   Acetyl-CoA + CO2 + Reduced ferredoxin <=> CoA + Oxidized ferredoxin + H+ + Pyruvate  (cytosol)
   Genes: PAC1_RS00870

11. pyruvate oxidase, EC 1.2.2.2
   H2O + Pyruvate + Ubiquinone-8 => Acetate + CO2 + Ubiquinol-8  (cytosol)
   Genes: PAC1_RS07625

12. acetate kinase, EC 2.7.2.1
   Acetate + ATP <=> Acetyl phosphate + ADP  (cytosol)

13. phosphotransacetylase, EC 2.3.1.8
   Acetyl-CoA + phosphate <=> Acetyl phosphate + CoA  (cytosol)

14. Pyrophosphate:acetate phosphotransferase
   Acetate + Diphosphate => Acetyl phosphate + phosphate  (cytosol)
   Genes: PAC1_RS03015 or WP_002515151.1

15. pyruvate oxidase, EC 1.2.3.3
   H+ + O2 + phosphate + Pyruvate => Acetyl phosphate + CO2 + Hydrogen peroxide  (cytosol)
   Genes: WP_002516994.1

16. D-Lactate dehydrogenase irreversible, EC 1.1.2.4, 1.1.2.5
   2 Ferricytochrome c + D-lactate => 2 Ferrocytochrome C + 2 H+ + Pyruvate  (cytosol)
   Genes: PAC1_RS02750

17. S lactate acetaldehyde lyase formate forming
   L-lactate => Acetaldehyde + Formate  (cytosol)
   Genes: PAC1_RS10340 or PAC1_RS06250

18. D-lactate dehydrogenase, EC 1.1.2.4
   D-lactate + Ubiquinone-8 => Pyruvate + Ubiquinol-8  (cytosol)
   Genes: PAC1_RS02750

19. L-Lactate dehydrogenase, irreversible
   2 Ferricytochrome c + L-lactate => 2 Ferrocytochrome C + 2 H+ + Pyruvate  (cytosol)
   Genes: PAC1_RS09885 or WP_015011490.1 or PAC1_RS00065 or PAC1_RS04610

20. L-Lactate dehydrogenase (ubiquinone), EC 1.1.2.3
   L-lactate + Ubiquinone-8 => Pyruvate + Ubiquinol-8  (cytosol)
   Genes: PAC1_RS00065 or PAC1_RS04610 or PAC1_RS09885 or WP_015011490.1

21. L-Lactate dehydrogenase (menaquinone), EC 1.1.2.3
   L-lactate + Menaquinone 8 => Menaquinol 8 + Pyruvate  (cytosol)
   Genes: PAC1_RS00065 or PAC1_RS04610 or PAC1_RS09885 or WP_015011490.1